De Novo Triacylglycerol Biosynthesis TG(18:1(9Z)/22:0/22:6(4Z,7Z,10Z,13Z,16Z,19Z)) (SMP0090612, PW091632)

Organism: Rattus norvegicus
Category: Metabolic

Summary:
A triglyceride (TG, triacylglycerol, TAG, or triacylglyceride) is an ester derived from glycerol and three fatty acids. Triglycerides are the main constituents of body fat in humans and other animals, as well as vegetable fat. They are also present in the blood to enable the bidirectional transference of adipose fat and blood glucose from the liver, and are a major component of human skin oils (Wikipedia). De novo biosynthesis of triglycerides is also known as the phosphatidic acid pathway, and it is mainly associated with the liver and adipose tissue. All membrane-localized enzymes are coloured dark green in the image. First, dihydroxyacetone phosphate (or glycerone phosphate) from glycolysis is used by the cytosolic enzyme glycerol-3-phosphate dehydrogenase [NAD(+)] to synthesize sn-glycerol 3-phosphate. Second, the mitochondrial outer membrane enzyme glycerol-3-phosphate acyltransferase esterifies an acyl-group to the sn-1 position of sn-glycerol 3-phosphate to form 1-acyl-sn-glycerol 3-phosphate (lysophosphatidic acid or LPA). The next three steps are localized to the endoplasmic reticulum membrane. The enzyme 1-acyl-sn-glycerol-3-phosphate acyltransferase converts LPA into phosphatidic acid (1,2-diacyl-sn-glycerol 3-phosphate) by esterifying an acyl-group to the sn-2 position of the glycerol backbone. Next, magnesium-dependent phosphatidate phosphatase catalyzes the conversion of phosphatidic acid into diacylglycerol. Last, the enzyme diacylglycerol O-acyltransferase synthesizes triacylglycerol from diacylglycerol and a fatty acyl-CoA.

Reactions:
1. NADH + Dihydroxyacetone phosphate + Hydrogen Ion => NAD + Glycerol 3-phosphate; catalyst: Glycerol-3-phosphate dehydrogenase [NAD(+)], cytoplasmic (Gpd1l)
2. Oleoyl-CoA + Glycerol 3-phosphate => Coenzyme A + LPA(18:1(9Z)/0:0); catalyst: Glycerol-3-phosphate acyltransferase 2, mitochondrial (Gpat2)
3. Transport: LPA(18:1(9Z)/0:0) [Mitochondrial Outer Membrane] => LPA(18:1(9Z)/0:0) [Endoplasmic Reticulum Membrane]
4. LPA(18:1(9Z)/0:0) + Docosanoyl-CoA => Coenzyme A + PA(18:1(9Z)/22:0); catalyst: 1-acylglycerol-3-phosphate O-acyltransferase 1
5. Water + PA(18:1(9Z)/22:0) => DG(18:1(9Z)/22:0/0:0) + Phosphate; catalyst: Lipin 2
6. Docosahexaenoyl-CoA + DG(18:1(9Z)/22:0/0:0) => Coenzyme A + TG(18:1(9Z)/22:0/22:6(4Z,7Z,10Z,13Z,16Z,19Z)); catalyst: Diacylglycerol O-acyltransferase (Dgat1)

Linked pathways:
Glycolysis via Dihydroxyacetone phosphate

Proteins:
Glycerol-3-phosphate dehydrogenase [NAD(+)] (Gpd1l, D3ZAP9); Glycerol-3-phosphate acyltransferase 2, mitochondrial (Gpat2, D3ZI76); 1-acylglycerol-3-phosphate O-acyltransferase 1; Lipin 2; Diacylglycerol O-acyltransferase 1 (Dgat1, Q9ERM3)

Metabolites:
Coenzyme A; DG(18:1(9Z)/22:0/0:0); Dihydroxyacetone phosphate; Docosahexaenoyl-CoA; Docosanoyl-CoA; Glycerol 3-phosphate; Hydrogen Ion; LPA(18:1(9Z)/0:0); NAD; NADH; Oleoyl-CoA; PA(18:1(9Z)/22:0); Phosphate; TG(18:1(9Z)/22:0/22:6(4Z,7Z,10Z,13Z,16Z,19Z)); Water